NAD biosynthesis from 2-amino-3-carboxymuconate semialdehyde in Phytophthora infestans
Subsystem of 16bestgem Phytophthora infestans, a genome-scale metabolic model of Phytophthora infestans. It holds 4 reactions and 5 genes.

1. rxn02989 (RXN-5721)
   2-amino-3-carboxymuconate-6-semialdehyde -> quinolinate + H2O + H+  (cytosol)

2. Nicotinate-nucleotide:pyrophosphate phosphoribosyltransferase (QUINOPRIBOTRANS-RXN)
   5-phospho-α-D-ribose 1-diphosphate + quinolinate + 2 H+ -> β-nicotinate D-ribonucleotide + diphosphate + CO2  (cytosol)
   Genes: (PITG_19932T0) or (PITG_13991T0)

3. ATP:nicotinamide-nucleotide adenylyltransferase (NICONUCADENYLYLTRAN-RXN)
   β-nicotinate D-ribonucleotide + ATP + H+ -> nicotinate adenine dinucleotide + diphosphate  (cytosol)
   Genes: (PITG_06147T0) or (PITG_03916T0)

4. Deamido-NAD+:L-glutamine amido-ligase (AMP-forming) (NAD-SYNTH-GLN-RXN)
   ATP + nicotinate adenine dinucleotide + L-glutamine + H2O -> H+ + L-glutamate + AMP + diphosphate + NAD+  (cytosol)
   Genes: PITG_05520T0

Genes: PITG_05520T0, PITG_06147T0, PITG_03916T0, PITG_19932T0, PITG_13991T0